L-arginine biosynthesis II (acetyl cycle) in Bifidobacterium catenulatum DSM 16992 = JCM 1194 = LMG 11043
Subsystem of Generated by homology with MetaCyc database (JunGeng/Microbiota-D3), a genome-scale metabolic model of Bifidobacterium catenulatum DSM 16992 = JCM 1194 = LMG 11043. It holds 5 reactions and 6 genes.

- 2-oxoglutarate + N-acetyl-L-ornithine <-> N-acetyl-L-glutamate 5-semialdehyde + L-glutamate in the system. acetylornithine aminotransferase;acetylornithine transaminase;N-acetylornithine aminotransferase (EC 2.6.1.11), encoded by BBCT_RS05255 [WP_003834623.1]. Rhea 18052; KEGG R02283.
- 2 ATP + L-glutamine + hydrogencarbonate + H2O -> 2 ADP + carbamoyl phosphate + L-glutamate + 2 H+ + phosphate in the system. carbamoyl phosphate synthase;carbamoyl-phosphate synthetase;carbamoyl phosphate synthetase;glutamine-dependent carbamoyl-phosphate synthase;carbamoyl-phosphate synthase (glutamine-hydrolysing) (EC 6.3.5.5), encoded by carB [WP_003836473.1] or WP_128805822.1. Rhea 18634; KEGG R00575.
- carbamoyl phosphate + L-ornithine <-> L-citrulline + H+ + phosphate in the system. L-ornithine carbamoyltransferase;ornithine carbamoyltransferase, catabolic (EC 2.1.3.3), encoded by argF [WP_033513286.1]. Rhea 19516; KEGG R01398.
- ATP + L-aspartate + L-citrulline -> AMP + L-arginino-succinate + diphosphate + H+ in the system. arginosuccinate synthetase;argininosuccinate synthase (EC 6.3.4.5), encoded by WP_022244996.1. Rhea 10932; KEGG R01954.
- L-arginino-succinate <-> L-arginine + fumarate in the system. argininosuccinate lyase;argininosuccinase (EC 4.3.2.1), encoded by argH [WP_003834628.1]. Rhea 24023; KEGG R01086.

Genes: WP_022244996.1, argH, BBCT_RS05255, carB, WP_128805822.1, argF